180_genome (pavan-kumar-s/community_modelling): pyrimidine deoxyribonucleotide phosphorylation
Organism: an organism or community that the file does not name
15 reactions and 2 genes.

- ATP + 2'-Deoxy-5-hydroxymethylcytidine-5'-diphosphate <-> ADP + 2'-Deoxy-5-hydroxymethylcytidine-5'-triphosphate in the cytosol. ATP:2'-deoxy-5-hydroxymethylcytidine-5'-diphosphate phosphotransferase (EC 2.7.4.6), no gene assigned.
- ATP + UDP <-> ADP + UTP in the cytosol. ATP:UDP phosphotransferase (EC 2.7.4.6), no gene assigned.
- ATP + GDP <-> ADP + GTP in the cytosol. ATP:GDP phosphotransferase (EC 2.7.4.6), no gene assigned.
- ATP + NDP <-> ADP + NTP in the cytosol. ATP:nucleoside-diphosphate phosphotransferase (EC 2.7.4.6), no gene assigned.
- ATP + CDP <-> ADP + CTP in the cytosol. ATP:CDP phosphotransferase (EC 2.7.4.6), no gene assigned.
- ATP + IDP <-> ADP + ITP in the cytosol. ATP:IDP phosphotransferase (EC 2.7.4.6), no gene assigned.
- ATP + dADP <-> ADP + dATP in the cytosol. ATP:dADP phosphotransferase (EC 2.7.4.6), no gene assigned.
- ATP + dGDP <-> ADP + dGTP in the cytosol. ATP:dGDP phosphotransferase (EC 2.7.4.6), no gene assigned.
- H+ + ATP + dTMP <-> ADP + dTDP in the cytosol. ATP:dTMP phosphotransferase (EC 2.7.4.12, 2.7.4.13, 2.7.4.9), encoded by NODE_1_1878515_1877925.
- ATP + dTDP <-> ADP + TTP in the cytosol. ATP:dTDP phosphotransferase (EC 2.7.4.6), no gene assigned.
- H+ + ATP + dUMP <-> ADP + dUDP in the cytosol. ATP:dUMP phosphotransferase (EC 2.7.4.12, 2.7.4.13, 2.7.4.9), encoded by NODE_1_1878515_1877925.
- ATP + dUDP <-> ADP + dUTP in the cytosol. ATP:dUDP phosphotransferase (EC 2.7.4.6), no gene assigned.
- ATP + dCDP <-> ADP + dCTP in the cytosol. ATP:dCDP phosphotransferase (EC 2.7.4.6), no gene assigned.
- ATP + dIDP <-> ADP + dITP in the cytosol. ATP:dIDP phosphotransferase (EC 2.7.4.6), no gene assigned.
- ATP + Deoxynucleoside phosphate <-> ADP + Deoxynucleoside diphosphate in the cytosol. ATP:deoxynucleoside-phosphate phosphotransferase (EC 2.7.4.25, 2.7.4.14, 2.7.4.13), encoded by NODE_1_344452_345123.

Genes: NODE_1_1878515_1877925, NODE_1_344452_345123